Path2Models BMID000000141087: Naphthalene degradation
Organism: Streptococcus salivarius (strain CCHSS3)
2 reactions and 3 genes.
The model assigns no subsystems; reactions are grouped by the KEGG pathway of their KEGG reaction, so a group may be only a fragment of its pathway. Arrows are two-way because the pipeline did not curate directions.

reaction | equation | compartment | EC | gene rule | PMID
MNXR16994_i: 1-hydroxymethylnaphthalene:NAD+ oxidoreductase | H(+) + NADH(2-) + 1-naphthaldehyde <-> (1-naphthyl)methanol + NAD(+) | intracellular | 1.1.1.1 | SALIVB_0906 or SALIVB_0909 or SALIVB_2019 | -
MNXR12173_i: (2-naphthyl)methanol:NAD+ oxidoreductase | H(+) + NADH(2-) + 2-naphthaldehyde <-> (2-naphthyl)methanol + NAD(+) | intracellular | 1.1.1.1, 1.1.1.90 | SALIVB_0906 or SALIVB_0909 or SALIVB_2019 | -